Cardiolipin Biosynthesis CL(10:0/10:0/12:0/a-17:0) (SMP0175358)

Organism: Homo sapiens
Category: Metabolite Pathway / Metabolic

Description:
Cardiolipin (CL) is an important component of the inner mitochondrial membrane where it constitutes about 20% of the total lipid composition. It is essential for the optimal function of numerous enzymes that are involved in mitochondrial energy metabolism (Wikipedia). Cardiolipin biosynthesis occurs mainly in the mitochondria, but there also exists an alternative synthesis route for CDP-diacylglycerol that takes place in the endoplasmic reticulum. This second route may supplement this pathway. All membrane-localized enzymes are coloured dark green in the image. First, dihydroxyacetone phosphate (or glycerone phosphate) from glycolysis is used by the cytosolic enzyme glycerol-3-phosphate dehydrogenase [NAD(+)] to synthesize sn-glycerol 3-phosphate. Second, the mitochondrial outer membrane enzyme glycerol-3-phosphate acyltransferase esterifies an acyl-group to the sn-1 position of sn-glycerol 3-phosphate to form 1-acyl-sn-glycerol 3-phosphate (lysophosphatidic acid or LPA). Third, the enzyme 1-acyl-sn-glycerol-3-phosphate acyltransferase converts LPA into phosphatidic acid (PA or 1,2-diacyl-sn-glycerol 3-phosphate) by esterifying an acyl-group to the sn-2 position of the glycerol backbone. PA is then transferred to the inner mitochondrial membrane to continue cardiolipin synthesis. Fourth, magnesium-dependent phosphatidate cytidylyltransferase catalyzes the conversion of PA into CDP-diacylglycerol. Fifth, CDP-diacylglycerol--glycerol-3-phosphate 3-phosphatidyltransferase synthesizes phosphatidylglycerophosphate (PGP). Sixth, phosphatidylglycerophosphatase and protein-tyrosine phosphatase dephosphorylates PGP to form phosphatidylglycerol (PG). Last, cardiolipin synthase catalyzes the synthesis of cardiolipin by transferring a phosphatidyl group from a second CDP-diacylglycerol to PG. It requires a divalent metal cation cofactor.

Reactions among these elements:
1. Dihydroxyacetone phosphate + NADH => Glycerol 3-phosphate + NAD; catalyst: Glycerol-3-phosphate dehydrogenase [NAD(+)], cytoplasmic (GPD1)
2. Decanoyl-CoA + Glycerol 3-phosphate => Coenzyme A + LysoPA(10:0/0:0); catalyst: Glycerol-3-phosphate acyltransferase (GPAM), glycerol-3-phosphate acyltransferase
3. LysoPA(10:0/0:0) + Decanoyl-CoA => Coenzyme A + PA(10:0/10:0); catalyst: 1-Acyl-sn-glycerol-3-phosphate acyltransferase epsilon

Proteins:
Glycerol-3-phosphate dehydrogenase [NAD(+)], cytoplasmic (GPD1, P21695); 1-Acyl-sn-glycerol-3-phosphate acyltransferase epsilon (AGPAT5, Q9NUQ2); Phosphatidate cytidylyltransferase 2 (CDS2, O95674); CDP-diacylglycerol--glycerol-3-phosphate 3-phosphatidyltransferase, mitochondrial (PGS1, Q32NB8); Phosphatidylglycerophosphatase and protein-tyrosine phosphatase 1 (PTPMT1, Q8WUK0); Cardiolipin synthase (CRLS1, Q9UJA2); Glycerol-3-phosphate acyltransferase

Genes in the diagram:
GPAM

Metabolites:
CDP-DG(10:0/10:0); Coenzyme A; Cytidine monophosphate; Cytidine triphosphate; Decanoyl-CoA; Dihydroxyacetone phosphate; Glycerol 3-phosphate; Hydrogen Ion; LysoPA(10:0/0:0); NAD; NADH; PA(10:0/10:0); PG(16:0/16:0); PGP(10:0/10:0); Phosphate; Pyrophosphate; Water

References:
PMID 16678169, PMID 21173190, PMID 22409430, PMID 16460752, PMID 24549054, PMID 7772607, PMID 14702039, PMID 17974005